One subsystem of P_copri_DSM18205 (cumbof/muODE), a genome-scale metabolic model of an organism or community that the file does not name: 59 reactions and 3 genes.

- H+ + L-Alanine + Pimeloyl-CoA -> CO2 + CoA + 8-Amino-7-oxononanoate in the cytosol. 6-Carboxyhexanoyl-CoA:L-alanine C-carboxyhexanoyltransferase (decarboxylating) (EC 2.3.1.47), encoded by NZ_GG662010_1_12. KEGG R03210; MetaNetX MNXR95854.
- H+ + NADH + (2E)-Dodecenoyl-[acp] -> NAD + Dodecanoyl-ACP in the cytosol. Dodecanoyl-[acyl-carrier protein]:malonyl-CoA C-acyltransferase(decarboxylating, oxoacyl- and enoyl-reducing) (EC 1.3.1.9), encoded by NZ_GG662012_1_176. KEGG R04724; MetaNetX MNXR109080.
- (R)-3-Hydroxybutanoyl-[acyl-carrier protein] -> H2O + But-2-enoyl-[acyl-carrier protein] in the cytosol. (3R)-3-Hydroxybutanoyl-[acyl-carrier-protein] hydro-lyase (EC 4.2.1.59), no gene assigned. KEGG R04428; MetaNetX MNXR94886.
- H+ + NADH + But-2-enoyl-[acyl-carrier protein] -> NAD + Butyryl-ACP in the cytosol. Butyryl-[acyl-carrier protein]:malonyl-CoA C-acyltransferase(decarboxylating, oxoacyl- and enoyl-reducing) (EC 1.3.1.9), encoded by NZ_GG662012_1_176. KEGG R04429; MetaNetX MNXR108883.
- (R)-3-Hydroxyacyl-[acyl-carrier protein] <-> H2O + But-2-enoyl-[acyl-carrier protein] in the cytosol. 3-hydroxyacyl-[acyl-carrier-protein] dehydratase (n-C4:0) (EC 4.2.1.59), no gene assigned.
- D-3-Hydroxyhexanoyl-[acp] <-> H2O + (2E)-Hexenoyl-[acp] in the cytosol. (3R)-3-Hydroxybutanoyl-[acyl-carrier-protein] hydro-lyase (EC 2.3.1.85, 2.3.1.86), encoded by NZ_GG662012_1_178. KEGG R04954; MetaNetX MNXR94887.
- H+ + NADH + (2E)-Hexenoyl-[acp] -> NAD + Hexanoyl-ACP in the cytosol. Hexanoyl-[acyl-carrier protein]:malonyl-CoA C-acyltransferase(decarboxylating, oxoacyl- and enoyl-reducing) (EC 1.3.1.9), encoded by NZ_GG662012_1_176. KEGG R04955; MetaNetX MNXR109246.
- R-3-hydroxypalmitoyl-acyl-carrierprotein- <-> H2O + (2E)-Hexadecenoyl-[acp] in the cytosol. (3R)-3-Hydroxypalmitoyl-[acyl-carrier-protein] hydro-lyase (EC 2.3.1.85, 2.3.1.86), encoded by NZ_GG662012_1_178. KEGG R04544; MetaNetX MNXR94881.
- H+ + NADH + (2E)-Hexadecenoyl-[acp] -> NAD + hexadecanoyl-acp in the cytosol. Hexadecanoyl-[acyl-carrier protein]:malonyl-CoA C-acyltransferase(decarboxylating, oxoacyl- and enoyl-reducing) (EC 1.3.1.9), encoded by NZ_GG662012_1_176. KEGG R04969; MetaNetX MNXR109258.
- H+ + NADH + (2E)-Hexadecenoyl-[acp] -> NAD + Palmitoyl-ACP in the cytosol. trans hexadecenoyl-[acp] reductase (EC 1.3.1.9), encoded by NZ_GG662012_1_176.
- (R)-3-Hydroxyoctanoyl-[acyl-carrier protein] -> H2O + (2E)-Octenoyl-[acp] in the cytosol. (3R)-3-Hydroxybutanoyl-[acyl-carrier-protein] hydro-lyase (EC 2.3.1.85, 2.3.1.86), encoded by NZ_GG662012_1_178. KEGG R04537; MetaNetX MNXR94888.
- H+ + NADH + (2E)-Octenoyl-[acp] -> NAD + Octanoyl-ACP in the cytosol. Octanoyl-[acyl-carrier protein]:malonyl-CoA C-acyltransferase(decarboxylating, oxoacyl- and enoyl-reducing) (EC 1.3.1.9), encoded by NZ_GG662012_1_176. KEGG R04958; MetaNetX MNXR109249.
- HMA <-> H2O + (2E)-Tetradecenoyl-[acp] in the cytosol. (3R)-3-Hydroxypalmitoyl-[acyl-carrier-protein] hydro-lyase (EC 2.3.1.85, 2.3.1.86), encoded by NZ_GG662012_1_178. KEGG R04568; MetaNetX MNXR94879.
- H+ + NADH + (2E)-Tetradecenoyl-[acp] -> NAD + Myristoyl-ACP in the cytosol. Tetradecanoyl-[acyl-carrier protein]:malonyl-CoA C-acyltransferase(decarboxylating, oxoacyl- and enoyl-reducing) (EC 1.3.1.9), encoded by NZ_GG662012_1_176. KEGG R04966; MetaNetX MNXR109255.
- NADP + R-3-hydroxypalmitoyl-acyl-carrierprotein- <-> H+ + NADPH + 3-oxohexadecanoyl-acp in the cytosol. (3R)-3-Hydroxypalmitoyl-[acyl-carrier-protein]:NADP+ oxidoreductase (EC 1.1.1.100), encoded by NZ_GG662012_1_178. KEGG R04543; MetaNetX MNXR94946.
- NADP + D-3-Hydroxyhexanoyl-[acp] <-> H+ + NADPH + 3-Oxohexanoyl-[acp] in the cytosol. (3R)-3-Hydroxyhexanoyl-[acyl-carrier-protein]:NADP+ oxidoreductase (EC 1.1.1.100), encoded by NZ_GG662012_1_178. KEGG R04953; MetaNetX MNXR94952.
- H+ + NADPH + 3-oxodecanoyl-acp -> NADP + (R)-3-Hydroxydecanoyl-[acyl-carrier protein] in the cytosol. (3R)-3-Hydroxydecanoyl-[acyl-carrier-protein]:NADP+ oxidoreductase (EC 1.1.1.100), encoded by NZ_GG662012_1_178. KEGG R04534; MetaNetX MNXR94941.
- (R)-3-Hydroxydecanoyl-[acyl-carrier protein] <-> H2O + (2E)-Decenoyl-[acp] in the cytosol. (3R)-3-Hydroxybutanoyl-[acyl-carrier-protein] hydro-lyase (EC 2.3.1.85, 2.3.1.86), encoded by NZ_GG662012_1_178. KEGG R04535; MetaNetX MNXR94876.
- H+ + NADH + (2E)-Decenoyl-[acp] -> NAD + Decanoyl-ACP in the cytosol. Decanoyl-[acyl-carrier protein]:malonyl-CoA C-acyltransferase(decarboxylating, oxoacyl- and enoyl-reducing) (EC 1.3.1.9), encoded by NZ_GG662012_1_176. KEGG R04961; MetaNetX MNXR109252.
- NADP + (R)-3-Hydroxybutanoyl-[acyl-carrier protein] <-> H+ + NADPH + Acetoacetyl-ACP in the cytosol. (3R)-3-Hydroxybutanoyl-[acyl-carrier protein]:NADP+ oxidoreductase (EC 1.1.1.100), encoded by NZ_GG662012_1_178. KEGG R04533; MetaNetX MNXR94951.
- NADP + D-3-Hydroxydodecanoyl-[acp] <-> H+ + NADPH + 3-oxododecanoyl-acp in the cytosol. (3R)-3-Hydroxydodecanoyl-[acyl-carrier-protein]:NADP+ oxidoreductase (EC 1.1.1.100), encoded by NZ_GG662012_1_178. KEGG R04964; MetaNetX MNXR94942.
- NADP + (R)-3-Hydroxyoctanoyl-[acyl-carrier protein] <-> H+ + NADPH + 3-oxooctanoyl-acp in the cytosol. (3R)-3-Hydroxyoctanoyl-[acyl-carrier-protein]:NADP+ oxidoreductase (EC 1.1.1.100), encoded by NZ_GG662012_1_178. KEGG R04536; MetaNetX MNXR94953.
- NADP + HMA <-> H+ + NADPH + 3-oxotetradecanoyl-acp in the cytosol. (3R)-3-Hydroxytetradecanoyl-[acyl-carrier-protein]:NADP+ oxidoreductase (EC 1.1.1.100), encoded by NZ_GG662012_1_178. KEGG R04566; MetaNetX MNXR94944.
- H+ + NADPH + 4-methyl-3-oxo-hexanoyl-ACP <-> NADP + 4-methyl-3-hydroxy-hexanoyl-ACP in the cytosol. 4-methyl-3-oxo-hexanoyl-ACP:NADP+ oxidoreductase (EC 1.1.1.100), encoded by NZ_GG662012_1_178.
- H+ + NADPH + 6-methyl-3-oxo-octanoyl-ACP <-> NADP + 6-methyl-3-hydroxy-octanoyl-ACP in the cytosol. 6-methyl-3-oxo-octanoyl-ACP:NADP+ oxidoreductase (EC 1.1.1.100), encoded by NZ_GG662012_1_178.
- H+ + NADPH + 8-methyl-3-oxo-decanoyl-ACP <-> NADP + 8-methyl-3-hydroxy-decanoyl-ACP in the cytosol. 8-methyl-3-oxo-decanoyl-ACP:NADP+ oxidoreductase (EC 1.1.1.100), encoded by NZ_GG662012_1_178.
- H+ + NADPH + 10-methyl-3-oxo-dodecanoyl-ACP <-> NADP + 10-methyl-3-hydroxy-dodecanoyl-ACP in the cytosol. 10-methyl-3-oxo-dodecanoyl-ACP:NADP+ oxidoreductase (EC 1.1.1.100), encoded by NZ_GG662012_1_178.
- H+ + NADPH + 12-methyl-3-oxo-tetra-decanoyl-ACP <-> NADP + 12-methyl-3-hydroxy-tetra-decanoyl-ACP in the cytosol. 12-methyl-3-oxo-tetra-decanoyl-ACP:NADP+ oxidoreductase (EC 1.1.1.100), encoded by NZ_GG662012_1_178.
- H+ + NADPH + 14-methyl-3-oxo-hexa-decanoyl-ACP <-> NADP + 14-methyl-3-hydroxy-hexa-decanoyl-ACP in the cytosol. 14-methyl-3-oxo-hexa-decanoyl-ACP:NADP+ oxidoreductase (EC 1.1.1.100), encoded by NZ_GG662012_1_178.
- H+ + NADPH + 5-methyl-3-oxo-hexanoyl-ACP <-> NADP + 5-methyl-3-hydroxy-hexanoyl-ACP in the cytosol. 5-methyl-3-oxo-hexanoyl-ACP:NADP+ oxidoreductase (EC 1.1.1.100), encoded by NZ_GG662012_1_178.
- H+ + NADPH + 7-methyl-3-oxo-octanoyl-ACP <-> NADP + 7-methyl-3-hydroxy-octanoyl-ACP in the cytosol. 7-methyl-3-oxo-octanoyl-ACP:NADP+ oxidoreductase (EC 1.1.1.100), encoded by NZ_GG662012_1_178.
- H+ + NADPH + 9-methyl-3-oxo-decanoyl-ACP <-> NADP + 9-methyl-3-hydroxy-decanoyl-ACP in the cytosol. 9-methyl-3-oxo-decanoyl-ACP:NADP+ oxidoreductase (EC 1.1.1.100), encoded by NZ_GG662012_1_178.
- H+ + NADPH + 11-methyl-3-oxo-dodecanoyl-ACP <-> NADP + 11-methyl-3-hydroxy-dodecanoyl-ACP in the cytosol. 11-methyl-3-oxo-dodecanoyl-ACP:NADP+ oxidoreductase (EC 1.1.1.100), encoded by NZ_GG662012_1_178.
- H+ + NADPH + 13-methyl-3-oxo-tetra-decanoyl-ACP <-> NADP + 13-methyl-3-hydroxy-tetra-decanoyl-ACP in the cytosol. 13-methyl-3-oxo-tetra-decanoyl-ACP:NADP+ oxidoreductase (EC 1.1.1.100), encoded by NZ_GG662012_1_178.
- H+ + NADPH + 15-methyl-3-oxo-hexa-decanoyl-ACP <-> NADP + 15-methyl-3-hydroxy-hexa-decanoyl-ACP in the cytosol. 15-methyl-3-oxo-hexa-decanoyl-ACP:NADP+ oxidoreductase (EC 1.1.1.100), encoded by NZ_GG662012_1_178.
- H+ + NADPH + 4-methyl-3-oxo-pentanoyl-ACP <-> NADP + 4-methyl-3-hydroxy-pentanoyl-ACP in the cytosol. 4-methyl-3-oxo-pentanoyl-ACP:NADP+ oxidoreductase (EC 1.1.1.100), encoded by NZ_GG662012_1_178.
- H+ + NADPH + 6-methyl-3-oxo-heptanoyl-ACP <-> NADP + 6-methyl-3-hydroxy-heptanoyl-ACP in the cytosol. 6-methyl-3-oxo-heptanoyl-ACP:NADP+ oxidoreductase (EC 1.1.1.100), encoded by NZ_GG662012_1_178.
- H+ + NADPH + 8-methyl-3-oxo-nonanoyl-ACP <-> NADP + 8-methyl-3-hydroxy-nonanoyl-ACP in the cytosol. 8-methyl-3-oxo-nonanoyl-ACP:NADP+ oxidoreductase (EC 1.1.1.100), encoded by NZ_GG662012_1_178.
- H+ + NADPH + 10-methyl-3-oxo-undecanoyl-ACP <-> NADP + 10-methyl-3-hydroxy-undecanoyl-ACP in the cytosol. 10-methyl-3-oxo-undecanoyl-ACP:NADP+ oxidoreductase (EC 1.1.1.100), encoded by NZ_GG662012_1_178.
- H+ + NADPH + 12-methyl-3-oxo-tridecanoyl-ACP <-> NADP + 12-methyl-3-hydroxy-tridecanoyl-ACP in the cytosol. 12-methyl-3-oxo-tridecanoyl-ACP:NADP+ oxidoreductase (EC 1.1.1.100), encoded by NZ_GG662012_1_178.
- H+ + NADPH + 14-methyl-3-oxo-pentadecanoyl-ACP <-> NADP + 14-methyl-3-hydroxy-pentadecanoyl-ACP in the cytosol. 14-methyl-3-oxo-pentadecanoyl-ACP:NADP+ oxidoreductase (EC 1.1.1.100), encoded by NZ_GG662012_1_178.
- H+ + NADPH + 3-Oxooctodecanoyl-ACP <-> NADP + 3-Hydroxyoctodecanoyl-ACP in the cytosol. 3-Hydroxyoctodecanoyl-ACP:NADP+ oxidoreductase (EC 1.1.1.100), encoded by NZ_GG662012_1_178.
- H+ + NADH + trans-2,3-Dehydroacyl-[acyl-carrier protein] -> NAD + Acyl-[acyl-carrier protein] in the cytosol. acyl-[acyl-carrier-protein]:NAD+ oxidoreductase (EC 1.3.1.9), encoded by NZ_GG662012_1_176. KEGG R01403; MetaNetX MNXR106970.
- R-3-hydroxypalmitoyl-acyl-carrierprotein- <-> H2O + 2-Hexadecenoyl-[acyl-carrier protein] in the cytosol. (3R)-3-Hydroxypalmitoyl-[acyl-carrier protein] hydro-lyase (EC 4.2.1.59), no gene assigned.
- H+ + NADH + (2E)-Octadecenoyl-[acp] -> NAD + Stearoyl-[acyl-carrier protein] in the cytosol. rxn07579 (EC 1.3.1.9), encoded by NZ_GG662012_1_176. KEGG R07765; MetaNetX MNXR111353.
- H+ + NADPH + 3-oxo-cis-dodec-5-enoyl-[acyl-carrier protein] <-> NADP + (R)-3-hydroxy-cis-dodec-5-enoyl-[acyl-carrier protein] in the cytosol. 3-oxoacyl-[acyl-carrier-protein] reductase (n-C12:1) (EC 1.1.1.100), encoded by NZ_GG662012_1_178.
- (R)-3-hydroxy-cis-dodec-5-enoyl-[acyl-carrier protein] -> H2O + trans-3-cis-5-dodecenoyl-[acyl-carrier protein] in the cytosol. 3-hydroxyacyl-[acyl-carrier-protein] dehydratase (n-C12:1) (EC 4.2.1.59), no gene assigned.
- H+ + NADH + trans-3-cis-5-dodecenoyl-[acyl-carrier protein] <-> NAD + cis-dodec-5-enoyl-[acyl-carrier protein] in the cytosol. enoyl-[acyl-carrier-protein] reductase (NADH) (n-C12:1) (EC 1.3.1.9), encoded by NZ_GG662012_1_176.
- H+ + NADPH + 3-oxo-cis-myristol-7-eoyl-[acyl-carrier protein] <-> NADP + (R)-3-hydroxy-cis-myristol-7-eoyl-[acyl-carrier protein] in the cytosol. 3-oxoacyl-[acyl-carrier-protein] reductase (n-C14:1) (EC 1.1.1.100), encoded by NZ_GG662012_1_178.
- (R)-3-hydroxy-cis-myristol-7-eoyl-[acyl-carrier protein] -> H2O + trans-3-cis-7-myristoleoyl-[acyl-carrier protein] in the cytosol. 3-hydroxyacyl-[acyl-carrier-protein] dehydratase (n-C14:1) (EC 4.2.1.59), no gene assigned.
- H+ + NADH + trans-3-cis-7-myristoleoyl-[acyl-carrier protein] <-> NAD + Tetradecenoyl-ACP in the cytosol. enoyl-[acyl-carrier-protein] reductase (NADH) (n-C14:1) (EC 1.3.1.9), encoded by NZ_GG662012_1_176.
- H+ + NADPH + 3-oxo-cis-palm-9-eoyl-[acyl-carrier protein] <-> NADP + (R)-3-hydroxy-cis-palm-9-eoyl-[acyl-carrier protein] in the cytosol. 3-oxoacyl-[acyl-carrier-protein] reductase (n-C16:1) (EC 1.1.1.100), encoded by NZ_GG662012_1_178.
- (R)-3-hydroxy-cis-palm-9-eoyl-[acyl-carrier protein] -> H2O + trans-3-cis-9-palmitoleoyl-[acyl-carrier protein] in the cytosol. 3-hydroxyacyl-[acyl-carrier-protein] dehydratase (n-C16:1) (EC 4.2.1.59), no gene assigned.
- H+ + NADH + trans-3-cis-9-palmitoleoyl-[acyl-carrier protein] <-> NAD + Hexadecenoyl-ACP in the cytosol. enoyl-[acyl-carrier-protein] reductase (NADH) (n-C16:1) (EC 1.3.1.9), encoded by NZ_GG662012_1_176.
- H+ + NADPH + 3-Oxooctadecanoyl-[acyl-carrier protein] <-> NADP + R-3-Hydroxyoctadecanoyl-acyl-carrierprotein- in the cytosol. 3-oxoacyl-[acyl-carrier-protein] reductase (n-C18:0) (EC 1.1.1.100), encoded by NZ_GG662012_1_178.
- R-3-Hydroxyoctadecanoyl-acyl-carrierprotein- -> H2O + trans-octadec-2-enoyl-[acyl-carrier protein] in the cytosol. 3-hydroxyacyl-[acyl-carrier-protein] dehydratase (n-C18:0) (EC 4.2.1.59), no gene assigned. KEGG R07764; MetaNetX MNXR94883.
- H+ + NADPH + 3-oxo-cis-vacc-11-enoyl-[acyl-carrier protein] <-> NADP + (R)-3-hydroxy-cis-vacc-11-enoyl-[acyl-carrier protein] in the cytosol. 3-oxoacyl-[acyl-carrier-protein] reductase (n-C18:1) (EC 1.1.1.100), encoded by NZ_GG662012_1_178.
- (R)-3-hydroxy-cis-vacc-11-enoyl-[acyl-carrier protein] -> H2O + trans-3-cis-11-vacceoyl-[acyl-carrier protein] in the cytosol. 3-hydroxyacyl-[acyl-carrier-protein] dehydratase (n-C18:1) (EC 4.2.1.59), no gene assigned.
- H+ + NADH + trans-3-cis-11-vacceoyl-[acyl-carrier protein] <-> NAD + Octadecenoyl-ACP in the cytosol. enoyl-[acyl-carrier-protein] reductase (NADH) (n-C18:1) (EC 1.3.1.9), encoded by NZ_GG662012_1_176.

Genes: NZ_GG662010_1_12, NZ_GG662012_1_176, NZ_GG662012_1_178

Subsystem: 8-amino-7-oxononanoate biosynthesis IV